Cardiolipin Biosynthesis CL(16:1(9Z)/16:1(11Z)/20:0/20:1(11Z)) (PW012834)

Organism: Saccharomyces cerevisiae S288C
Source: YMDB

Reactions of these enzymes among the pathway's metabolites
1. PA(16:1(9Z)/16:1(11Z)) + Hydrogen Ion + Cytidine triphosphate => Pyrophosphate + CDP-DG(16:1(9Z)/16:1(11Z)); enzyme: Phosphatidate cytidylyltransferase (CDS1), Phosphatidate cytidylyltransferase, mitochondrial (TAM41)
2. CDP-DG(16:1(9Z)/16:1(11Z)) + Glycerol 3-phosphate => PGP(16:1(9Z)/16:1(11Z)) + Hydrogen Ion + Cytidine monophosphate; enzyme: CDP-diacylglycerol--glycerol-3-phosphate 3-phosphatidyltransferase (PGS1)
3. PGP(16:1(9Z)/16:1(11Z)) + Water => Phosphate + PG(16:1(9Z)/16:1(11Z)); enzyme: Phosphatidylglycerophosphatase GEP4, mitochondrial (GEP4)
4. PG(16:1(9Z)/16:1(11Z)) + CDP-DG(20:0/20:1(11Z)) => Cytidine monophosphate + Hydrogen Ion + CL(16:1(9Z)/16:1(11Z)/20:0/20:1(11Z)); enzyme: Cardiolipin synthase (CRD1)
5. CL(16:1(9Z)/16:1(11Z)/20:0/20:1(11Z)) => 1-MLCL(0:0/16:0/16:0/16:0); enzyme: Cld1p (N1P9W4)
6. 2-MLCL(16:0/16:0/16:0/0:0) => CL(16:1(9Z)/16:1(11Z)/20:0/20:1(11Z)); enzyme: Taz1p (N1NWI7)

Proteins
Probable 1-acyl-sn-glycerol-3-phosphate acyltransferase (SLC1, YDL052C, P33333); Glycerol-3-phosphate O-acyltransferase 1 (GPT1, YBL011W, P32784); Glycerol-3-phosphate O-acyltransferase 2 (GPT2, YKR067W, P36148); Lysophospholipid acyltransferase (ALE1, YOR175C, Q08548); CDP-diacylglycerol--glycerol-3-phosphate 3-phosphatidyltransferase (PGS1, YCL004W, P25578); Phosphatidate cytidylyltransferase (CDS1, YBR029C, P38221); Cardiolipin synthase (CRD1, YDL142C, Q07560); Lipase 5 (TGL5, YOR081C, Q12043); Lipase 4 (TGL4, YKR089C, P36165); Phosphatidylglycerophosphatase GEP4, mitochondrial (GEP4, YHR100C, P38812); Taz1p (N1NWI7); Cld1p (N1P9W4); Mitochondrial distribution and morphology protein 35 (MDM35, YKL053C-A, O60200); Mitochondrial distribution and morphology protein 10 (MDM10, YAL010C, P18409); Maintenance of mitochondrial morphology protein 1 (MMM1, YLL006W, P41800); Mitochondrial distribution and morphology protein 34 (MDM34, YGL219C, P53083); Phosphatidate cytidylyltransferase, mitochondrial (TAM41, YGR046W, P53230); Protein UPS1, mitochondrial (UPS1, YLR193C, Q05776); Lysophosphatidic acid:oleoyl-CoA acyltransferase 1 (LOA1, YPR139C, Q06508); Mitochondrial distribution and morphology protein 12 (MDM12, YOL009C, Q92328)

Metabolites
Coenzyme A; Glycerol 3-phosphate; Pyrophosphate; LPA(16:0/0:0); Cytidine triphosphate; Palmityl-CoA; Dihydroxyacetone phosphate; Cytidine monophosphate; NADPH; NADP; hexadec-2-enoyl-CoA; palmitoyl-CoA; hydron; water; phosphate; PA(16:0/16:1(9Z)); CL(16:1(9Z)/16:1(11Z)/20:0/20:1(11Z)); 1-MLCL(0:0/16:0/16:0/16:0); 2-MLCL(16:0/16:0/16:0/0:0); CDP-DG(16:1(9Z)/16:1(11Z)); CDP-DG(20:0/20:1(11Z)); PA(16:1(9Z)/16:1(11Z)); PGP(16:1(9Z)/16:1(11Z)); PG(16:1(9Z)/16:1(11Z)); Glycerone phosphate